gallate degradation III (anaerobic) in an organism or community that the file does not name
Subsystem of filtered-Reactions.tbl (DriesClose/Validation-PaRMMoSaHN), a genome-scale metabolic model of an organism or community that the file does not name. It holds 11 reactions and 6 genes.

1. (S)-3-Hydroxybutanoyl-CoA hydro-lyase, EC 4.2.1.150
   (S)-3-Hydroxybutyryl-CoA <-> H2O + Crotonyl-CoA  (cytosol)
   Genes: BCPNCO_13905
   KEGG R03026; MetaNetX MNXR97883

2. (3R)-3-Hydroxybutanoyl-CoA hydro-lyase, EC 4.2.1.150
   (R)-3-Hydroxybutanoyl-CoA <-> H2O + Crotonyl-CoA  (cytosol)
   Genes: BCPNCO_13905
   KEGG R03027; MetaNetX MNXR107898

3. rxn03874, EC 4.2.1.150
   H2O + H+ + Crotonyl-CoA <-> 3-Hydroxybutanoyl-CoA  (cytosol)
   Genes: BCPNCO_13905
   KEGG R05595; MetaNetX MNXR109706

4. Butyryl-CoA dehydrogenase (Etf complex), EC 1.3.1.109
   2 NADH + Crotonyl-CoA + 2 Oxidizedferredoxin -> 2 NAD + Butyryl-CoA + 2 Reducedferredoxin  (cytosol)
   Genes: BCPNCO_12975 or BCPNCO_13890

5. Butanoyl-CoA:acetate CoA-transferase, EC 2.8.3.8
   Acetate + Butyryl-CoA <-> Acetyl-CoA + Butyrate  (cytosol)
   Genes: BCPNCO_19945
   KEGG R01179; MetaNetX MNXR106854

6. acetyl-CoA:phosphate acetyltransferase, EC 2.3.1.8
   Phosphate + Acetyl-CoA <-> CoA + Acetylphosphate  (cytosol)
   Genes: BCPNCO_08995
   KEGG R00230; MetaNetX MNXR103319

7. ATP:acetate phosphotransferase, EC 2.7.2.1
   ATP + Acetate <-> ADP + Acetylphosphate  (cytosol)
   Genes: BCPNCO_09000
   KEGG R00315; MetaNetX MNXR95269

8. Acetoacetyl-CoA:acetate CoA-transferase, EC 2.8.3.8
   Acetoacetyl-CoA + Acetate <-> Acetyl-CoA + Acetoacetate  (cytosol)
   Genes: BCPNCO_19945
   KEGG R01359; MetaNetX MNXR95193

9. 3-hydroxy-5-oxohexanoyl-CoA:acetate CoA-transferase, EC 2.8.3.8
   H+ + Acetyl-CoA + 3-Hydroxy-5-oxohexanoate <-> Acetate + 3-Hydroxy-5-oxohexanoyl-CoA  (cytosol)
   Genes: BCPNCO_19945
   KEGG R07832; MetaNetX MNXR111417

10. Acyl-CoA:acetate CoA-transferase, EC 2.8.3.8
   Acetate + Acyl-CoA -> H+ + Acetyl-CoA + Alkanate  (cytosol)
   Genes: BCPNCO_19945
   KEGG R00393; MetaNetX MNXR106511

11. Acetyl-CoA:hexanoate-CoA transferase, EC 2.8.3.8
   Acetyl-CoA + Hexanoate <-> Acetate + Hexanoyl-CoA  (cytosol)
   Genes: BCPNCO_19945